Taurine and hypotaurine metabolism in Escherichia coli KTE145
Subsystem of AGORA2 Escherichia coli KTE145, a genome-scale metabolic model of Escherichia coli KTE145, version 2.01. It holds 3 reactions and 7 genes.

- L-cysteate(1-) + H+ → CO2 + Taurine in the cytosol. 3-Sulfoalanine Carboxy-Lyase (EC 4.1.1.15, 4.1.1.29), encoded by WP_000978629.1 or WP_001295380.1.
- L-arginine + Taurine ⇌ Ornithine + Taurocyamine in the cytosol. L-arginine:taurine amidinotransferase, encoded by WK5_RS10185 or WK5_RS02505 or WK5_RS22195 or WK5_RS18325.
- H2O + Hypotaurine + NAD+ ⇌ H+ + NADH + Taurine in the cytosol. Hypotaurine:NAD+ Oxidoreductase, encoded by WP_000160795.1.

Genes: WP_000978629.1, WP_001295380.1, WK5_RS10185, WK5_RS02505, WK5_RS22195, WK5_RS18325, WP_000160795.1